One subsystem of Bacillus_subtilis_subsp__subtilis_str__168_SEED_model (cdanielmachado/carveme_paper), a genome-scale metabolic model of Bacillus subtilis: 3 reactions and 3 genes.
The model file names no subsystems; reactions are grouped by the subsystem or pathway that their identifiers have in BiGG, VMH, KEGG or MetaCyc, so a group may be only a fragment of its pathway.

- NAD + 4-Hydroxy-5-phenyltetrahydro-1,3-oxazin-2-one <-> NADH + H+ + 5-Phenyl-1,3-oxazinane-2,4-dione in the cytosol_0. 4-hydroxy-5-phenyltetrahydro-1,3-oxazin-2-one:NAD+ oxidoreductase (EC 1.1.1.1), encoded by adhA [BSU27010] or adhB [BSU26970] or yogA [BSU18430].
- NADH + H+ + Aldophosphamide <-> NAD + Alcophosphamide in the cytosol_0. alcophosphamide:NAD+ oxidoreductase (EC 1.1.1.1), encoded by yogA [BSU18430] or adhA [BSU27010] or adhB [BSU26970].
- NAD + 2-Phenyl-1,3-propanediol monocarbamate <-> NADH + H+ + 3-Carbamoyl-2-phenylpropionaldehyde in the cytosol_0. 2-phenyl-1,3-propanediol monocarbamate:NAD+ oxidoreductase (EC 1.1.1.1), encoded by yogA [BSU18430] or adhA [BSU27010] or adhB [BSU26970].

Subsystem: Drug metabolism - cytochrome P450